Fructose and mannose metabolism in Bifidobacterium animalis subsp lactis HN019
Subsystem of AGORA2 Bifidobacterium animalis subsp lactis HN019, a genome-scale metabolic model of Bifidobacterium animalis subsp lactis HN019, version 2.01. It holds 12 reactions and 21 genes.

- D-Fructose 1-phosphate ⇌ Dihydroxyacetone phosphate + D-Glyceraldehyde in the cytosol. D-Fructose 1-Phosphate D-Glyceraldehyde-3-Phosphate-Lyase (EC 4.1.2.13), encoded by BIFLAC_RS04625.
- L-Rhamnulose 1-phosphate ⇌ Dihydroxyacetone phosphate + (S)-lactaldehyde in the cytosol. Rhamnulose-1-phosphate aldolase (EC 4.1.2.19), encoded by BIFLAC_RS00795.
- beta-D-fructofuranose 2,6-bisphosphate(4-) + H2O → D-Fructose 6-phosphate + phosphate in the cytosol. Fructose-2, 6-Bisphosphate 2-Phosphatase (EC 3.1.3.46), encoded by BIFLAC_RS03480 or WP_004268732.1.
- ADP + D-Fructose 6-phosphate ⇌ AMP + D-Fructose 1,6-bisphosphate + H+ in the cytosol. ADP:D-fructose-6-phosphate 1-phosphotransferase, encoded by WP_004219087.1 or BIFLAC_RS06930.
- D-Fructose 6-phosphate + phosphate → Acetyl phosphate + D-Erythrose 4-phosphate + H2O in the cytosol. D-Fructose-6-phosphate D-erythrose-4-phosphate-lyase (EC 4.1.2.22), encoded by BIFLAC_RS00795.
- D-Mannose 6-phosphate ⇌ D-Fructose 6-phosphate in the cytosol. Mannose-6-Phosphate Isomerase (EC 5.3.1.8), encoded by BIFLAC_RS03405 or WP_004268703.1.
- GTP + H+ + D-Mannose 1-phosphate → GDP-alpha-D-mannose(2-) + Diphosphate in the cytosol. mannose-1-phosphate guanylyltransferase (EC 2.7.7.13), encoded by WP_004268403.1 or WP_004268403.1.
- GDP + H+ + D-Mannose 1-phosphate → GDP-alpha-D-mannose(2-) + phosphate in the cytosol. Mannose-1-Phosphate Guanylyltransferase (GDP) (EC 2.7.7.22), encoded by BIFLAC_RS02625 or BIFLAC_RS02625.
- H2O + mannotriose (beta-1,4) ⇌ D-Galactose + Melibiose in the cytosol. Alpha-galactosidase (EC 3.2.1.22), encoded by WP_004219242.1 or BIFLAC_RS07485 or WP_014482450.1 or WP_004218969.1 or BIFLAC_RS06520.
- H2O + NAD+ + Salicylaldehyde ⇌ 2 H+ + NADH + Salicylic acid, o-Hydroxybenzoic acid in the cytosol. salicylaldehyde:NAD+ oxidoreductase, encoded by WP_004218522.1 or BIFLAC_RS05060.
- D-glucose ⇌ D-Fructose in the cytosol. xylose isomerase (EC 5.3.1.5), encoded by (WP_004219358.1 or BIFLAC_RS07895) or (WP_004268405.1 or BIFLAC_RS02630).
- ATP + D-Fructose → ADP + D-Fructose 6-phosphate + H+ in the cytosol. Hexokinase (D-Fructose:ATP) (EC 2.7.1.1, 2.7.1.4), no gene assigned.